ecModel_batch (SysBioChalmers/EnzymeConstrained_humanModels): Prostaglandin biosynthesis
Organism: Homo sapiens
137 reactions and 18 genes.

1. (No1) (HMR_1308No1)
   prostaglandin H2 [endoplasmic reticulum] + 0.00011338 prot_Q16647 [extracellular] → prostaglandin I2 [endoplasmic reticulum]
   Genes: PTGIS

2. HMR 1332 (HMR_1332)
   H2O + prostaglandin J2 → prostaglandin D2  (cytosol)

3. (reversible) (HMR_1332_REV)
   prostaglandin D2 → H2O + prostaglandin J2  (cytosol)

4. (reversible) (HMR_1375_REV)
   prostaglandin J2 → 15-deoxy-prostaglandin J2 + H2O  (cytosol)

5. HMR_1375
   15-deoxy-prostaglandin J2 + H2O → prostaglandin J2  (cytosol)

6. (arm) (arm_HMR_1367)
   GSH + prostaglandin J2 → pmet_HMR_1367  (cytosol)
   Genes: GSTP1 or GSTZ1 or GSTM3 or MGST3 or PTGES or GSTO1 or GSTM4 or AKR1C3 or GSTK1

7. (No1) (HMR_1367No1)
   2.0276e-07 prot_P09211 [extracellular] + pmet_HMR_1367 [cytosol] → S-(PGJ2)-glutathione [cytosol]
   Genes: GSTP1

8. (reversible) (arm) (arm_HMR_1367_REV)
   S-(PGJ2)-glutathione → pmet_HMR_1367_REV  (cytosol)
   Genes: GSTP1 or GSTZ1 or GSTM3 or MGST3 or PTGES or GSTO1 or GSTM4 or AKR1C3 or GSTK1

9. (reversible) (No1) (HMR_1367_REVNo1)
   2.8935e-08 prot_P09211 [extracellular] + pmet_HMR_1367_REV [cytosol] → GSH [cytosol] + prostaglandin J2 [cytosol]
   Genes: GSTP1

10. (arm) (arm_HMR_1370)
   GSH + prostaglandin A2 → pmet_HMR_1370  (cytosol)
   Genes: GSTP1 or GSTZ1 or GSTM3 or MGST3 or PTGES or GSTO1 or GSTM4 or GSTK1

11. (No1) (HMR_1370No1)
   2.0276e-07 prot_P09211 [extracellular] + pmet_HMR_1370 [cytosol] → S-(PGA2)-glutathione [cytosol]
   Genes: GSTP1

12. (reversible) (arm) (arm_HMR_1370_REV)
   S-(PGA2)-glutathione → pmet_HMR_1370_REV  (cytosol)
   Genes: GSTP1 or GSTZ1 or GSTM3 or MGST3 or PTGES or GSTO1 or GSTM4 or GSTK1

13. (reversible) (No1) (HMR_1370_REVNo1)
   2.8935e-08 prot_P09211 [extracellular] + pmet_HMR_1370_REV [cytosol] → GSH [cytosol] + prostaglandin A2 [cytosol]
   Genes: GSTP1

14. (arm) (arm_HMR_1379)
   delta-12-prostaglandin J2 + GSH → pmet_HMR_1379  (cytosol)
   Genes: GSTP1 or GSTZ1 or GSTM3 or MGST3 or PTGES or GSTO1 or GSTM4 or GSTK1

15. (No1) (HMR_1379No1)
   2.0276e-07 prot_P09211 [extracellular] + pmet_HMR_1379 [cytosol] → S-(9-deoxy-delta9,12-PGD2)-glutathione [cytosol]
   Genes: GSTP1

16. (No1) (HMR_1382No1)
   H+ [cytosol] + NADPH [cytosol] + S-(9-deoxy-delta9,12-PGD2)-glutathione [cytosol] + 0.0036075 prot_P42330 [extracellular] → NADP+ [cytosol] + S-(11-OH-9-deoxy-delta9,12-PGD2)-glutathione [cytosol]
   Genes: AKR1C3

17. (reversible) (No1) (HMR_1382_REVNo1)
   NADP+ [cytosol] + S-(11-OH-9-deoxy-delta9,12-PGD2)-glutathione [cytosol] + 1.1067e-06 prot_P42330 [extracellular] → H+ [cytosol] + NADPH [cytosol] + S-(9-deoxy-delta9,12-PGD2)-glutathione [cytosol]
   Genes: AKR1C3

18. (reversible) (arm) (arm_HMR_1379_REV)
   S-(9-deoxy-delta9,12-PGD2)-glutathione → pmet_HMR_1379_REV  (cytosol)
   Genes: GSTP1 or GSTZ1 or GSTM3 or MGST3 or PTGES or GSTO1 or GSTM4 or GSTK1

19. (reversible) (No1) (HMR_1379_REVNo1)
   2.8935e-08 prot_P09211 [extracellular] + pmet_HMR_1379_REV [cytosol] → delta-12-prostaglandin J2 [cytosol] + GSH [cytosol]
   Genes: GSTP1

20. (arm) (arm_HMR_1384)
   9-deoxy-delta12-PGD2 + GSH → pmet_HMR_1384  (cytosol)
   Genes: GSTP1 or GSTZ1 or GSTM3 or MGST3 or PTGES or GSTO1 or GSTM4 or GSTK1

21. (No1) (HMR_1384No1)
   2.0276e-07 prot_P09211 [extracellular] + pmet_HMR_1384 [cytosol] → S-(9-deoxy-delta12-PGD2)-glutathione [cytosol]
   Genes: GSTP1

22. (No1) (HMR_1387No1)
   H+ [cytosol] + NADPH [cytosol] + S-(9-deoxy-delta12-PGD2)-glutathione [cytosol] + 0.0036075 prot_P42330 [extracellular] → NADP+ [cytosol] + S-(11-hydroxy-9-deoxy-delta12-PGD2)-glutathione [cytosol]
   Genes: AKR1C3

23. (reversible) (No1) (HMR_1387_REVNo1)
   NADP+ [cytosol] + S-(11-hydroxy-9-deoxy-delta12-PGD2)-glutathione [cytosol] + 1.1067e-06 prot_P42330 [extracellular] → H+ [cytosol] + NADPH [cytosol] + S-(9-deoxy-delta12-PGD2)-glutathione [cytosol]
   Genes: AKR1C3

24. (reversible) (arm) (arm_HMR_1384_REV)
   S-(9-deoxy-delta12-PGD2)-glutathione → pmet_HMR_1384_REV  (cytosol)
   Genes: GSTP1 or GSTZ1 or GSTM3 or MGST3 or PTGES or GSTO1 or GSTM4 or GSTK1

25. (reversible) (No1) (HMR_1384_REVNo1)
   2.8935e-08 prot_P09211 [extracellular] + pmet_HMR_1384_REV [cytosol] → 9-deoxy-delta12-PGD2 [cytosol] + GSH [cytosol]
   Genes: GSTP1

26. (arm) (arm_HMR_1398)
   GSH + prostaglandin A1 → pmet_HMR_1398  (cytosol)
   Genes: GSTP1 or GSTZ1 or GSTM3 or MGST3 or PTGES or GSTO1 or GSTM4 or GSTK1

27. (No1) (HMR_1398No1)
   2.0276e-07 prot_P09211 [extracellular] + pmet_HMR_1398 [cytosol] → S-(PGA1)-glutathione [cytosol]
   Genes: GSTP1

28. (reversible) (arm) (arm_HMR_1398_REV)
   S-(PGA1)-glutathione → pmet_HMR_1398_REV  (cytosol)
   Genes: GSTP1 or GSTZ1 or GSTM3 or MGST3 or PTGES or GSTO1 or GSTM4 or GSTK1

29. (reversible) (No1) (HMR_1398_REVNo1)
   2.8935e-08 prot_P09211 [extracellular] + pmet_HMR_1398_REV [cytosol] → GSH [cytosol] + prostaglandin A1 [cytosol]
   Genes: GSTP1

30. (arm) (arm_HMR_1395)
   H2O + prostaglandin A1 → pmet_HMR_1395  (cytosol)
   Genes: RPP14 or SCARF2

31. (No1) (HMR_1395No1)
   0.00021368 prot_O95059 [extracellular] + pmet_HMR_1395 [cytosol] → prostaglandin E1 [cytosol]
   Genes: RPP14

32. (arm) (arm_HMR_1394)
   prostaglandin E1 → pmet_HMR_1394  (cytosol)
   Genes: PTGES3 or PTGES2 or PTGES

33. (No1) (HMR_1394No1)
   3.7037e-06 prot_Q15185 [extracellular] + pmet_HMR_1394 [cytosol] → prostaglandin H1 [cytosol]
   Genes: PTGES3

34. (reversible) (arm) (arm_HMR_1394_REV)
   prostaglandin H1 → pmet_HMR_1394_REV  (cytosol)
   Genes: PTGES3 or PTGES2 or PTGES

35. (reversible) (No1) (HMR_1394_REVNo1)
   3.7037e-06 prot_Q15185 [extracellular] + pmet_HMR_1394_REV [cytosol] → prostaglandin E1 [cytosol]
   Genes: PTGES3

36. (reversible) (arm) (arm_HMR_1395_REV)
   prostaglandin E1 → pmet_HMR_1395_REV  (cytosol)
   Genes: RPP14 or SCARF2

37. (reversible) (No1) (HMR_1395_REVNo1)
   0.00021368 prot_O95059 [extracellular] + pmet_HMR_1395_REV [cytosol] → H2O [cytosol] + prostaglandin A1 [cytosol]
   Genes: RPP14

38. (reversible) (No2) (HMR_1395_REVNo2)
   0.00021368 prot_Q96GP6 [extracellular] + pmet_HMR_1395_REV [cytosol] → H2O [cytosol] + prostaglandin A1 [cytosol]
   Genes: SCARF2

39. (reversible) (No2) (HMR_1394_REVNo2)
   3.7037e-06 prot_Q9H7Z7 [extracellular] + pmet_HMR_1394_REV [cytosol] → prostaglandin E1 [cytosol]
   Genes: PTGES2

40. (reversible) (No3) (HMR_1394_REVNo3)
   3.7037e-06 prot_O14684 [extracellular] + pmet_HMR_1394_REV [cytosol] → prostaglandin E1 [cytosol]
   Genes: PTGES

41. (No2) (HMR_1394No2)
   3.7037e-06 prot_Q9H7Z7 [extracellular] + pmet_HMR_1394 [cytosol] → prostaglandin H1 [cytosol]
   Genes: PTGES2

42. (No3) (HMR_1394No3)
   3.7037e-06 prot_O14684 [extracellular] + pmet_HMR_1394 [cytosol] → prostaglandin H1 [cytosol]
   Genes: PTGES

43. (No2) (HMR_1395No2)
   0.00021368 prot_Q96GP6 [extracellular] + pmet_HMR_1395 [cytosol] → prostaglandin E1 [cytosol]
   Genes: SCARF2

44. (reversible) (No2) (HMR_1398_REVNo2)
   2.8935e-08 prot_O43708 [extracellular] + pmet_HMR_1398_REV [cytosol] → GSH [cytosol] + prostaglandin A1 [cytosol]
   Genes: GSTZ1

45. (reversible) (No3) (HMR_1398_REVNo3)
   2.8935e-08 prot_P21266 [extracellular] + pmet_HMR_1398_REV [cytosol] → GSH [cytosol] + prostaglandin A1 [cytosol]
   Genes: GSTM3

46. (reversible) (No4) (HMR_1398_REVNo4)
   2.8935e-08 prot_O14880 [extracellular] + pmet_HMR_1398_REV [cytosol] → GSH [cytosol] + prostaglandin A1 [cytosol]
   Genes: MGST3

47. (reversible) (No5) (HMR_1398_REVNo5)
   3.7037e-06 prot_O14684 [extracellular] + pmet_HMR_1398_REV [cytosol] → GSH [cytosol] + prostaglandin A1 [cytosol]
   Genes: PTGES

48. (reversible) (No6) (HMR_1398_REVNo6)
   2.8935e-08 prot_P78417 [extracellular] + pmet_HMR_1398_REV [cytosol] → GSH [cytosol] + prostaglandin A1 [cytosol]
   Genes: GSTO1

49. (reversible) (No7) (HMR_1398_REVNo7)
   2.8935e-08 prot_Q03013 [extracellular] + pmet_HMR_1398_REV [cytosol] → GSH [cytosol] + prostaglandin A1 [cytosol]
   Genes: GSTM4

50. (reversible) (No8) (HMR_1398_REVNo8)
   2.8935e-08 prot_Q9Y2Q3 [extracellular] + pmet_HMR_1398_REV [cytosol] → GSH [cytosol] + prostaglandin A1 [cytosol]
   Genes: GSTK1

51. (No2) (HMR_1398No2)
   2.0276e-07 prot_O43708 [extracellular] + pmet_HMR_1398 [cytosol] → S-(PGA1)-glutathione [cytosol]
   Genes: GSTZ1

52. (No3) (HMR_1398No3)
   2.0276e-07 prot_P21266 [extracellular] + pmet_HMR_1398 [cytosol] → S-(PGA1)-glutathione [cytosol]
   Genes: GSTM3

53. (No4) (HMR_1398No4)
   2.0276e-07 prot_O14880 [extracellular] + pmet_HMR_1398 [cytosol] → S-(PGA1)-glutathione [cytosol]
   Genes: MGST3

54. (No5) (HMR_1398No5)
   3.7037e-06 prot_O14684 [extracellular] + pmet_HMR_1398 [cytosol] → S-(PGA1)-glutathione [cytosol]
   Genes: PTGES

55. (No6) (HMR_1398No6)
   2.0276e-07 prot_P78417 [extracellular] + pmet_HMR_1398 [cytosol] → S-(PGA1)-glutathione [cytosol]
   Genes: GSTO1

56. (No7) (HMR_1398No7)
   2.0276e-07 prot_Q03013 [extracellular] + pmet_HMR_1398 [cytosol] → S-(PGA1)-glutathione [cytosol]
   Genes: GSTM4

57. (No8) (HMR_1398No8)
   2.0276e-07 prot_Q9Y2Q3 [extracellular] + pmet_HMR_1398 [cytosol] → S-(PGA1)-glutathione [cytosol]
   Genes: GSTK1

58. (reversible) (No2) (HMR_1384_REVNo2)
   2.8935e-08 prot_O43708 [extracellular] + pmet_HMR_1384_REV [cytosol] → 9-deoxy-delta12-PGD2 [cytosol] + GSH [cytosol]
   Genes: GSTZ1

59. (reversible) (No3) (HMR_1384_REVNo3)
   2.8935e-08 prot_P21266 [extracellular] + pmet_HMR_1384_REV [cytosol] → 9-deoxy-delta12-PGD2 [cytosol] + GSH [cytosol]
   Genes: GSTM3

60. (reversible) (No4) (HMR_1384_REVNo4)
   2.8935e-08 prot_O14880 [extracellular] + pmet_HMR_1384_REV [cytosol] → 9-deoxy-delta12-PGD2 [cytosol] + GSH [cytosol]
   Genes: MGST3

61. (reversible) (No5) (HMR_1384_REVNo5)
   3.7037e-06 prot_O14684 [extracellular] + pmet_HMR_1384_REV [cytosol] → 9-deoxy-delta12-PGD2 [cytosol] + GSH [cytosol]
   Genes: PTGES

62. (reversible) (No6) (HMR_1384_REVNo6)
   2.8935e-08 prot_P78417 [extracellular] + pmet_HMR_1384_REV [cytosol] → 9-deoxy-delta12-PGD2 [cytosol] + GSH [cytosol]
   Genes: GSTO1

63. (reversible) (No7) (HMR_1384_REVNo7)
   2.8935e-08 prot_Q03013 [extracellular] + pmet_HMR_1384_REV [cytosol] → 9-deoxy-delta12-PGD2 [cytosol] + GSH [cytosol]
   Genes: GSTM4

64. (reversible) (No8) (HMR_1384_REVNo8)
   2.8935e-08 prot_Q9Y2Q3 [extracellular] + pmet_HMR_1384_REV [cytosol] → 9-deoxy-delta12-PGD2 [cytosol] + GSH [cytosol]
   Genes: GSTK1

65. (No2) (HMR_1384No2)
   2.0276e-07 prot_O43708 [extracellular] + pmet_HMR_1384 [cytosol] → S-(9-deoxy-delta12-PGD2)-glutathione [cytosol]
   Genes: GSTZ1

66. (No3) (HMR_1384No3)
   2.0276e-07 prot_P21266 [extracellular] + pmet_HMR_1384 [cytosol] → S-(9-deoxy-delta12-PGD2)-glutathione [cytosol]
   Genes: GSTM3

67. (No4) (HMR_1384No4)
   2.0276e-07 prot_O14880 [extracellular] + pmet_HMR_1384 [cytosol] → S-(9-deoxy-delta12-PGD2)-glutathione [cytosol]
   Genes: MGST3

68. (No5) (HMR_1384No5)
   3.7037e-06 prot_O14684 [extracellular] + pmet_HMR_1384 [cytosol] → S-(9-deoxy-delta12-PGD2)-glutathione [cytosol]
   Genes: PTGES

69. (No6) (HMR_1384No6)
   2.0276e-07 prot_P78417 [extracellular] + pmet_HMR_1384 [cytosol] → S-(9-deoxy-delta12-PGD2)-glutathione [cytosol]
   Genes: GSTO1

70. (No7) (HMR_1384No7)
   2.0276e-07 prot_Q03013 [extracellular] + pmet_HMR_1384 [cytosol] → S-(9-deoxy-delta12-PGD2)-glutathione [cytosol]
   Genes: GSTM4

71. (No8) (HMR_1384No8)
   2.0276e-07 prot_Q9Y2Q3 [extracellular] + pmet_HMR_1384 [cytosol] → S-(9-deoxy-delta12-PGD2)-glutathione [cytosol]
   Genes: GSTK1

72. (reversible) (No2) (HMR_1379_REVNo2)
   2.8935e-08 prot_O43708 [extracellular] + pmet_HMR_1379_REV [cytosol] → delta-12-prostaglandin J2 [cytosol] + GSH [cytosol]
   Genes: GSTZ1

73. (reversible) (No3) (HMR_1379_REVNo3)
   2.8935e-08 prot_P21266 [extracellular] + pmet_HMR_1379_REV [cytosol] → delta-12-prostaglandin J2 [cytosol] + GSH [cytosol]
   Genes: GSTM3

74. (reversible) (No4) (HMR_1379_REVNo4)
   2.8935e-08 prot_O14880 [extracellular] + pmet_HMR_1379_REV [cytosol] → delta-12-prostaglandin J2 [cytosol] + GSH [cytosol]
   Genes: MGST3

75. (reversible) (No5) (HMR_1379_REVNo5)
   3.7037e-06 prot_O14684 [extracellular] + pmet_HMR_1379_REV [cytosol] → delta-12-prostaglandin J2 [cytosol] + GSH [cytosol]
   Genes: PTGES

76. (reversible) (No6) (HMR_1379_REVNo6)
   2.8935e-08 prot_P78417 [extracellular] + pmet_HMR_1379_REV [cytosol] → delta-12-prostaglandin J2 [cytosol] + GSH [cytosol]
   Genes: GSTO1

77. (reversible) (No7) (HMR_1379_REVNo7)
   2.8935e-08 prot_Q03013 [extracellular] + pmet_HMR_1379_REV [cytosol] → delta-12-prostaglandin J2 [cytosol] + GSH [cytosol]
   Genes: GSTM4

78. (reversible) (No8) (HMR_1379_REVNo8)
   2.8935e-08 prot_Q9Y2Q3 [extracellular] + pmet_HMR_1379_REV [cytosol] → delta-12-prostaglandin J2 [cytosol] + GSH [cytosol]
   Genes: GSTK1

79. (No2) (HMR_1379No2)
   2.0276e-07 prot_O43708 [extracellular] + pmet_HMR_1379 [cytosol] → S-(9-deoxy-delta9,12-PGD2)-glutathione [cytosol]
   Genes: GSTZ1

80. (No3) (HMR_1379No3)
   2.0276e-07 prot_P21266 [extracellular] + pmet_HMR_1379 [cytosol] → S-(9-deoxy-delta9,12-PGD2)-glutathione [cytosol]
   Genes: GSTM3

81. (No4) (HMR_1379No4)
   2.0276e-07 prot_O14880 [extracellular] + pmet_HMR_1379 [cytosol] → S-(9-deoxy-delta9,12-PGD2)-glutathione [cytosol]
   Genes: MGST3

82. (No5) (HMR_1379No5)
   3.7037e-06 prot_O14684 [extracellular] + pmet_HMR_1379 [cytosol] → S-(9-deoxy-delta9,12-PGD2)-glutathione [cytosol]
   Genes: PTGES

83. (No6) (HMR_1379No6)
   2.0276e-07 prot_P78417 [extracellular] + pmet_HMR_1379 [cytosol] → S-(9-deoxy-delta9,12-PGD2)-glutathione [cytosol]
   Genes: GSTO1

84. (No7) (HMR_1379No7)
   2.0276e-07 prot_Q03013 [extracellular] + pmet_HMR_1379 [cytosol] → S-(9-deoxy-delta9,12-PGD2)-glutathione [cytosol]
   Genes: GSTM4

85. (No8) (HMR_1379No8)
   2.0276e-07 prot_Q9Y2Q3 [extracellular] + pmet_HMR_1379 [cytosol] → S-(9-deoxy-delta9,12-PGD2)-glutathione [cytosol]
   Genes: GSTK1

86. (arm) (arm_HMR_1321)
   H2O + prostaglandin A2 → pmet_HMR_1321  (cytosol)
   Genes: RPP14 or SCARF2

87. (No1) (HMR_1321No1)
   pmet_HMR_1321 [cytosol] + 0.00021368 prot_O95059 [extracellular] → prostaglandin E2 [cytosol]
   Genes: RPP14

88. (reversible) (arm) (arm_HMR_1321_REV)
   prostaglandin E2 → pmet_HMR_1321_REV  (cytosol)
   Genes: RPP14 or SCARF2

89. (reversible) (No1) (HMR_1321_REVNo1)
   0.00021368 prot_O95059 [extracellular] + pmet_HMR_1321_REV [cytosol] → H2O [cytosol] + prostaglandin A2 [cytosol]
   Genes: RPP14

90. (reversible) (No2) (HMR_1321_REVNo2)
   0.00021368 prot_Q96GP6 [extracellular] + pmet_HMR_1321_REV [cytosol] → H2O [cytosol] + prostaglandin A2 [cytosol]
   Genes: SCARF2

91. (No2) (HMR_1321No2)
   pmet_HMR_1321 [cytosol] + 0.00021368 prot_Q96GP6 [extracellular] → prostaglandin E2 [cytosol]
   Genes: SCARF2

92. (reversible) (No2) (HMR_1370_REVNo2)
   2.8935e-08 prot_O43708 [extracellular] + pmet_HMR_1370_REV [cytosol] → GSH [cytosol] + prostaglandin A2 [cytosol]
   Genes: GSTZ1

93. (reversible) (No3) (HMR_1370_REVNo3)
   2.8935e-08 prot_P21266 [extracellular] + pmet_HMR_1370_REV [cytosol] → GSH [cytosol] + prostaglandin A2 [cytosol]
   Genes: GSTM3

94. (reversible) (No4) (HMR_1370_REVNo4)
   2.8935e-08 prot_O14880 [extracellular] + pmet_HMR_1370_REV [cytosol] → GSH [cytosol] + prostaglandin A2 [cytosol]
   Genes: MGST3

95. (reversible) (No5) (HMR_1370_REVNo5)
   3.7037e-06 prot_O14684 [extracellular] + pmet_HMR_1370_REV [cytosol] → GSH [cytosol] + prostaglandin A2 [cytosol]
   Genes: PTGES

96. (reversible) (No6) (HMR_1370_REVNo6)
   2.8935e-08 prot_P78417 [extracellular] + pmet_HMR_1370_REV [cytosol] → GSH [cytosol] + prostaglandin A2 [cytosol]
   Genes: GSTO1

97. (reversible) (No7) (HMR_1370_REVNo7)
   2.8935e-08 prot_Q03013 [extracellular] + pmet_HMR_1370_REV [cytosol] → GSH [cytosol] + prostaglandin A2 [cytosol]
   Genes: GSTM4

98. (reversible) (No8) (HMR_1370_REVNo8)
   2.8935e-08 prot_Q9Y2Q3 [extracellular] + pmet_HMR_1370_REV [cytosol] → GSH [cytosol] + prostaglandin A2 [cytosol]
   Genes: GSTK1

99. (No2) (HMR_1370No2)
   2.0276e-07 prot_O43708 [extracellular] + pmet_HMR_1370 [cytosol] → S-(PGA2)-glutathione [cytosol]
   Genes: GSTZ1

100. (No3) (HMR_1370No3)
   2.0276e-07 prot_P21266 [extracellular] + pmet_HMR_1370 [cytosol] → S-(PGA2)-glutathione [cytosol]
   Genes: GSTM3

101. (No4) (HMR_1370No4)
   2.0276e-07 prot_O14880 [extracellular] + pmet_HMR_1370 [cytosol] → S-(PGA2)-glutathione [cytosol]
   Genes: MGST3

102. (No5) (HMR_1370No5)
   3.7037e-06 prot_O14684 [extracellular] + pmet_HMR_1370 [cytosol] → S-(PGA2)-glutathione [cytosol]
   Genes: PTGES

103. (No6) (HMR_1370No6)
   2.0276e-07 prot_P78417 [extracellular] + pmet_HMR_1370 [cytosol] → S-(PGA2)-glutathione [cytosol]
   Genes: GSTO1

104. (No7) (HMR_1370No7)
   2.0276e-07 prot_Q03013 [extracellular] + pmet_HMR_1370 [cytosol] → S-(PGA2)-glutathione [cytosol]
   Genes: GSTM4

105. (No8) (HMR_1370No8)
   2.0276e-07 prot_Q9Y2Q3 [extracellular] + pmet_HMR_1370 [cytosol] → S-(PGA2)-glutathione [cytosol]
   Genes: GSTK1

106. (reversible) (No2) (HMR_1367_REVNo2)
   2.8935e-08 prot_O43708 [extracellular] + pmet_HMR_1367_REV [cytosol] → GSH [cytosol] + prostaglandin J2 [cytosol]
   Genes: GSTZ1

107. (reversible) (No3) (HMR_1367_REVNo3)
   2.8935e-08 prot_P21266 [extracellular] + pmet_HMR_1367_REV [cytosol] → GSH [cytosol] + prostaglandin J2 [cytosol]
   Genes: GSTM3

108. (reversible) (No4) (HMR_1367_REVNo4)
   2.8935e-08 prot_O14880 [extracellular] + pmet_HMR_1367_REV [cytosol] → GSH [cytosol] + prostaglandin J2 [cytosol]
   Genes: MGST3

109. (reversible) (No5) (HMR_1367_REVNo5)
   3.7037e-06 prot_O14684 [extracellular] + pmet_HMR_1367_REV [cytosol] → GSH [cytosol] + prostaglandin J2 [cytosol]
   Genes: PTGES

110. (reversible) (No6) (HMR_1367_REVNo6)
   2.8935e-08 prot_P78417 [extracellular] + pmet_HMR_1367_REV [cytosol] → GSH [cytosol] + prostaglandin J2 [cytosol]
   Genes: GSTO1

111. (reversible) (No7) (HMR_1367_REVNo7)
   2.8935e-08 prot_Q03013 [extracellular] + pmet_HMR_1367_REV [cytosol] → GSH [cytosol] + prostaglandin J2 [cytosol]
   Genes: GSTM4

112. (reversible) (No8) (HMR_1367_REVNo8)
   3.858e-09 prot_P42330 [extracellular] + pmet_HMR_1367_REV [cytosol] → GSH [cytosol] + prostaglandin J2 [cytosol]
   Genes: AKR1C3

113. (reversible) (No9) (HMR_1367_REVNo9)
   2.8935e-08 prot_Q9Y2Q3 [extracellular] + pmet_HMR_1367_REV [cytosol] → GSH [cytosol] + prostaglandin J2 [cytosol]
   Genes: GSTK1

114. (No2) (HMR_1367No2)
   2.0276e-07 prot_O43708 [extracellular] + pmet_HMR_1367 [cytosol] → S-(PGJ2)-glutathione [cytosol]
   Genes: GSTZ1

115. (No3) (HMR_1367No3)
   2.0276e-07 prot_P21266 [extracellular] + pmet_HMR_1367 [cytosol] → S-(PGJ2)-glutathione [cytosol]
   Genes: GSTM3

116. (No4) (HMR_1367No4)
   2.0276e-07 prot_O14880 [extracellular] + pmet_HMR_1367 [cytosol] → S-(PGJ2)-glutathione [cytosol]
   Genes: MGST3

117. (No5) (HMR_1367No5)
   3.7037e-06 prot_O14684 [extracellular] + pmet_HMR_1367 [cytosol] → S-(PGJ2)-glutathione [cytosol]
   Genes: PTGES

118. (No6) (HMR_1367No6)
   2.0276e-07 prot_P78417 [extracellular] + pmet_HMR_1367 [cytosol] → S-(PGJ2)-glutathione [cytosol]
   Genes: GSTO1

119. (No7) (HMR_1367No7)
   2.0276e-07 prot_Q03013 [extracellular] + pmet_HMR_1367 [cytosol] → S-(PGJ2)-glutathione [cytosol]
   Genes: GSTM4

120. (No8) (HMR_1367No8)
   0.00019841 prot_P42330 [extracellular] + pmet_HMR_1367 [cytosol] → S-(PGJ2)-glutathione [cytosol]
   Genes: AKR1C3

121. (No9) (HMR_1367No9)
   2.0276e-07 prot_Q9Y2Q3 [extracellular] + pmet_HMR_1367 [cytosol] → S-(PGJ2)-glutathione [cytosol]
   Genes: GSTK1

122. (No1) (HMR_1329No1)
   H+ [cytosol] + NADPH [cytosol] + prostaglandin D2 [cytosol] + 0.0036075 prot_P42330 [extracellular] → NADP+ [cytosol] + prostaglandin F2alpha [cytosol]
   Genes: AKR1C3

123. (No1) (HMR_1325No1)
   NAD+ [cytosol] + prostaglandin F2alpha [cytosol] + 1.5288e-07 prot_P42330 [extracellular] → H+ [cytosol] + NADH [cytosol] + prostaglandin H2 [cytosol]
   Genes: AKR1C3

124. (arm) (arm_HMR_1312)
   prostaglandin H2 → pmet_HMR_1312  (cytosol)
   Genes: PTGES3 or PTGES2 or PTGES

125. (No1) (HMR_1312No1)
   5.5556e-06 prot_Q15185 [extracellular] + pmet_HMR_1312 [cytosol] → prostaglandin E2 [cytosol]
   Genes: PTGES3

126. (No2) (HMR_1312No2)
   5.5556e-06 prot_Q9H7Z7 [extracellular] + pmet_HMR_1312 [cytosol] → prostaglandin E2 [cytosol]
   Genes: PTGES2

127. (No3) (HMR_1312No3)
   5.5556e-06 prot_O14684 [extracellular] + pmet_HMR_1312 [cytosol] → prostaglandin E2 [cytosol]
   Genes: PTGES

128. (No1) (HMR_1326No1)
   NADP+ [cytosol] + prostaglandin F2alpha [cytosol] + 1.1067e-06 prot_P42330 [extracellular] → H+ [cytosol] + NADPH [cytosol] + prostaglandin H2 [cytosol]
   Genes: AKR1C3

129. (arm) (arm_HMR_1327)
   NADP+ + prostaglandin F2alpha → pmet_HMR_1327  (cytosol)
   Genes: DHRS4 or CBR1 or CBR3 or AKR1C3

130. (No1) (HMR_1327No1)
   1.1431e-06 prot_Q9BTZ2 [extracellular] + pmet_HMR_1327 [cytosol] → H+ [cytosol] + NADPH [cytosol] + prostaglandin E2 [cytosol]
   Genes: DHRS4

131. (No2) (HMR_1327No2)
   1.1431e-06 prot_P16152 [extracellular] + pmet_HMR_1327 [cytosol] → H+ [cytosol] + NADPH [cytosol] + prostaglandin E2 [cytosol]
   Genes: CBR1

132. (No3) (HMR_1327No3)
   1.1431e-06 prot_O75828 [extracellular] + pmet_HMR_1327 [cytosol] → H+ [cytosol] + NADPH [cytosol] + prostaglandin E2 [cytosol]
   Genes: CBR3

133. (No4) (HMR_1327No4)
   1.1067e-06 prot_P42330 [extracellular] + pmet_HMR_1327 [cytosol] → H+ [cytosol] + NADPH [cytosol] + prostaglandin E2 [cytosol]
   Genes: AKR1C3

134. (reversible) (No1) (HMR_1329_REVNo1)
   NADP+ [cytosol] + prostaglandin F2alpha [cytosol] + 1.1067e-06 prot_P42330 [extracellular] → H+ [cytosol] + NADPH [cytosol] + prostaglandin D2 [cytosol]
   Genes: AKR1C3

135. (No1) (HMR_1346No1)
   arachidonate [cytosol] + ethanolamine [cytosol] + 3.0864e-05 prot_O00519 [extracellular] → anandamide [cytosol] + H2O [cytosol]
   Genes: FAAH

136. (No1) (HMR_1347No1)
   2-arachidonoylglycerol [cytosol] + H2O [cytosol] + 3.0864e-05 prot_O00519 [extracellular] → arachidonate [cytosol] + glycerol [cytosol] + H+ [cytosol]
   Genes: FAAH

137. (reversible) (No1) (HMR_1347_REVNo1)
   arachidonate [cytosol] + glycerol [cytosol] + H+ [cytosol] + 3.0864e-05 prot_O00519 [extracellular] → 2-arachidonoylglycerol [cytosol] + H2O [cytosol]
   Genes: FAAH

Genes: PTGIS, PTGES3, PTGES2, PTGES, RPP14, SCARF2, AKR1C3, DHRS4, CBR1, CBR3, FAAH, GSTP1, GSTZ1, GSTM3, MGST3, GSTO1, GSTM4, GSTK1